One subsystem of B_fragilis_HM_714 (behzadk/ParaGEM), a genome-scale metabolic model of an organism or community that the file does not name: 3 reactions and 3 genes.
The model file names no subsystems; reactions are grouped by the subsystem or pathway that their identifiers have in BiGG, VMH, KEGG or MetaCyc, so a group may be only a fragment of its pathway.

- 2 Flavodoxin reduced + H+ + NADH + 2 NADP+ ⇌ 2 Flavodoxin semi oxidized + NAD+ + 2 NADPH in the cytosol. Flavodoxin : nadp reductase, no gene assigned.
- 3 H+ + NADH + Ferredoxin (reduced form 4:2) → 2 H2 + NAD+ + Ferredoxin (oxidized form 4:2) in the cytosol. Ferredoxin NADH linked hydrogenase, no gene assigned.
- NADH + 2 Rubredoxin oxidized → H+ + NAD+ + 2 Rubredoxin reduced in the cytosol. Rubredoxin oxidoreductase, encoded by (EIY93267_1 and EIZ01599_1) or (EIY97281_1 and EIZ01599_1).

Subsystem: Energy Metabolism